RBA model of TFA model of The Consensus Genome-Scale Metabolic Model of Yeast (SchubertP/DeleteriousGenes): Pantothenate and coa biosynthesis
Organism: Saccharomyces cerevisiae S288C
13 reactions and 11 genes.

1. acyl carrier protein synthase, EC 2.7.8.7
   CoA [mitochondrion] + H2O [mitochondrion] → adenosine 3',5'-bismonophosphate [mitochondrion] + 2 H+ [mitochondrion] + pantetheine 4'-phosphate [mitochondrion] + fwd efficiency ACPSm_enzyme [cytoplasm]
   Genes: PPT2

2. panthetheine-phosphate adenylyltransferase, EC 2.7.7.3
   ATP + H+ + pantetheine 4'-phosphate → 3'-dephospho-CoA + diphosphate  (mitochondrion) Closed in the default model.

3. dephospho-CoA kinase, EC 2.7.1.24
   3'-dephospho-CoA [mitochondrion] + ATP [mitochondrion] → ADP [mitochondrion] + CoA [mitochondrion] + H+ [mitochondrion] + fwd efficiency DPCOAKm_enzyme [cytoplasm]
   Genes: CAB5

4. 2-dehydropantoate 2-reductase, EC 1.1.1.169
   2-dehydropantoate + H+ + NADPH → (R)-pantoate + NADP(+) + flux forward coupling for R_DPR + fwd efficiency DPR_enzyme  (cytoplasm)
   Genes: PAN5

5. pantothenate synthase, EC 6.3.2.1
   (R)-pantoate + ATP + beta-alanine → (R)-pantothenate + AMP + diphosphate + H+ + flux forward coupling for R_PANTS + fwd efficiency PANTS_enzyme  (cytoplasm)
   Genes: PAN6

6. pantothenate kinase, EC 2.7.1.33
   (R)-pantothenate + ATP → (R)-4'-phosphopantothenic acid + ADP + H+ + fwd efficiency PNTK_enzyme  (cytoplasm)
   Genes: CAB1

7. phosphopantothenate-cysteine ligase, EC 6.3.2.5
   (R)-4'-phosphopantothenic acid + CTP + L-cysteine → CMP + diphosphate + H+ + N-[(R)-4-phosphonopantothenoyl]-L-cysteine + fwd efficiency PPNCL2_enzyme  (cytoplasm)
   Genes: CAB2

8. phosphopantothenoylcysteine decarboxylase (iso1), EC 4.1.1.36
   H+ + N-[(R)-4-phosphonopantothenoyl]-L-cysteine → CO2 + pantetheine 4'-phosphate + fwd efficiency PPCDC_iso1_enzyme  (cytoplasm)
   Genes: CAB3 and SIS2

9. pantetheine-phosphate adenylyltransferase, EC 2.7.7.3
   ATP + H+ + pantetheine 4'-phosphate → 3'-dephospho-CoA + diphosphate + fwd efficiency PTPATi_enzyme  (cytoplasm)
   Genes: CAB4
   Evidence: PMID 19266201

10. dephospho-CoA kinase, EC 2.7.1.24
   3'-dephospho-CoA + ATP → ADP + CoA + H+ + fwd efficiency DPCOAK_enzyme  (cytoplasm)
   Genes: CAB5

11. phosphopantothenoylcysteine decarboxylase (iso2), EC 4.1.1.36
   H+ + N-[(R)-4-phosphonopantothenoyl]-L-cysteine → CO2 + pantetheine 4'-phosphate + fwd efficiency PPCDC_iso2_enzyme  (cytoplasm)
   Genes: CAB3 and SIS2 and VHS3

12. phosphopantothenoylcysteine decarboxylase (iso3), EC 4.1.1.36
   H+ + N-[(R)-4-phosphonopantothenoyl]-L-cysteine → CO2 + pantetheine 4'-phosphate + fwd efficiency PPCDC_iso3_enzyme  (cytoplasm)
   Genes: CAB3 and VHS3

13. 3-methyl-2-oxobutanoate hydroxymethyltransferase, EC 2.1.2.11
   3-methyl-2-oxobutanoate [mitochondrion] + 5,10-methylenetetrahydrofolate [mitochondrion] + H2O [mitochondrion] → 2-dehydropantoate [mitochondrion] + THF [mitochondrion] + flux forward coupling for R_MTMOHT [cytoplasm] + fwd efficiency MTMOHT_enzyme [cytoplasm]
   Genes: ECM31